sucrose degradation in Arabidopsis thaliana
Subsystem of Arnold2014_WT_cold_Loopless_Rmax (HAHerrmann/FluxSamplingCol0Fum2), a genome-scale metabolic model of Arabidopsis thaliana. It holds 3 reactions and 10 genes.

- Uridine diphosphate + Sucrose <=> Fructose + UDP-Glucose in the cytosol. Suc synthase (EC 2.4.1.13), encoded by 4*(SUS1 or SUS2 or SUS4).
- Fructose + ATP => ADP + Fructose 6-phosphate + H+, proton in the cytosol. Fructokinase (EC 2.7.1.4), encoded by FLN1 or HXK2 or AT2G31390 or AT3G59480.
- Sucrose + H2O, water => Glucose + Fructose in the cytosol. Fructofuranosidase (EC 3.2.1.26), encoded by CINV1 or CINV2.